One subsystem of Path2Models BMID000000142632, a genome-scale metabolic model of Haemophilus influenzae (strain R2846 / 12): 20 reactions and 16 genes.
The model assigns no subsystems; reactions are grouped by the KEGG pathway of their KEGG reaction, so a group may be only a fragment of its pathway. Arrows are two-way because the pipeline did not curate directions.

- H(+) + CMP + 3-sn-phosphatidyl-L-serine <-> a CDP-diacylglycerol + L-serine in the intracellular. CDP-diacylglycerol:L-serine 3-phosphatidyltransferase (EC 2.7.8.8), encoded by R2846_0155. KEGG R01800.
- H(+) + diphosphate(3-) + a CDP-diacylglycerol <-> H(+) + a 1,2-diacylglycerol-3-phosphate + CTP(3-) in the intracellular. CTP:phosphatidate cytidyltransferase (EC 2.7.7.41), encoded by R2846_1398. KEGG R01799.
- a 1,2-diacylglycerol-3-phosphate + CoA <-> 1-acyl-sn-glycerol 3-phosphate + acyl-CoA in the intracellular. acyl-CoA:1-acyl-sn-glycerol-3-phosphate 2-O-acyltransferase (EC 2.3.1.51), encoded by R2846_1592. KEGG R02241.
- CoA + 1-acyl-sn-glycerol 3-phosphate <-> acyl-CoA + sn-glycerol 3-phosphate(2-) in the intracellular. acyl-CoA:sn-glycerol-3-phosphate 1-O-acyltransferase (EC 2.3.1.15), encoded by R2846_0319 or R2846_1578. KEGG R00851.
- H2O + sn-glycero-3-phosphoethanolamine zwitterion <-> H(+) + ethanolamine + sn-glycerol 3-phosphate(2-) in the intracellular. sn-Glycero-3-phosphoethanolamine glycerophosphohydrolase (EC 3.1.4.2, 3.1.4.46), encoded by R2846_1648. KEGG R01470.
- ethanolamine + 3-sn-phosphatidyl-L-serine <-> sn-glycero-3-phosphoethanolamine zwitterion + L-serine in the intracellular. L-1-phosphatidylethanolamine:L-serine phosphatidyltransferase (EC 2.7.8.29), encoded by R2846_0477. KEGG R07376.
- H2O + 1-acyl-sn-glycero-3-phosphoethanolamine <-> H(+) + sn-glycero-3-phosphoethanolamine zwitterion + fatty acid anion in the intracellular. 1-Acyl-sn-glycero-3-phosphoethanolamine aldehydohydrolase (EC 3.1.1.5), encoded by R2846_1691. KEGG R03416.
- H2O + 2-acyl-sn-glycero-3-phosphoethanolamine <-> sn-glycero-3-phosphoethanolamine zwitterion + fatty acid anion in the intracellular. L-2-Lysophosphatidylethanolamine aldehydohydrolase (EC 3.1.1.5), encoded by R2846_1691. KEGG R03417.
- H2O + 2-acylglycerophosphocholine <-> H(+) + L-alpha-glycerophosphocholine + fatty acid anion in the intracellular. R02744 (EC 3.1.1.5), encoded by R2846_1691. KEGG R02744, R02747.
- H2O + 1-acylglycerophosphocholine <-> L-alpha-glycerophosphocholine + fatty acid anion in the intracellular. 1-Acyl-sn-glycero-3-phosphocholine acylhydrolase (EC 3.1.1.4, 3.1.1.5), encoded by R2846_1691. KEGG R02746, R07291.
- H2O + L-alpha-glycerophosphocholine <-> H(+) + sn-glycerol 3-phosphate(2-) + choline in the intracellular. sn-Glycero-3-phosphocholine glycerophosphohydrolase (EC 3.1.4.2, 3.1.4.46), encoded by R2846_1648. KEGG R01030.
- H(+) + NADH(2-) + glycerone phosphate <-> sn-glycerol 3-phosphate(2-) + NAD(+) in the intracellular. sn-Glycerol-3-phosphate:NAD+ 2-oxidoreductase (EC 1.1.1.261, 1.1.1.8, 1.1.1.94), encoded by R2846_0391. KEGG R00842.
- H(+) + NADPH + glycerone phosphate <-> NADP(+) + sn-glycerol 3-phosphate(2-) in the intracellular. sn-Glycerol-3-phosphate:NADP+ 2-oxidoreductase (EC 1.1.1.261, 1.1.1.94), encoded by R2846_0391. KEGG R00844.
- H(+) + sn-glycerol 3-phosphate(2-) + FAD <-> H(+) + FADH2 + glycerone phosphate in the intracellular. sn-Glycerol-3-phosphate:(acceptor) 2-oxidoreductase (EC 1.1.5.3, 1.1.99.5), encoded by R2846_1652 or R2846_1653 or R2846_1654. KEGG R00848.
- H2O + 3-(3-sn-phosphatidyl)-sn-glycerol 1-phosphate <-> sn-glycerol 3-phosphate(2-) + phosphate in the intracellular. Phosphatidylglycerophosphate phosphohydrolase (EC 3.1.3.27), encoded by R2846_0428 or R2846_0979. KEGG R02029.
- H(+) + CMP + 3-(3-sn-phosphatidyl)-sn-glycerol 1-phosphate <-> a CDP-diacylglycerol + sn-glycerol 3-phosphate(2-) in the intracellular. CDP-diacylglycerol:sn-glycerol-3-phosphate 3-phosphatidyltransferase (EC 2.7.8.5), encoded by R2846_0513. KEGG R01801.
- H(+) + 3-sn-phosphatidyl-L-serine <-> CO(2) + sn-glycero-3-phosphoethanolamine zwitterion in the intracellular. Phsophatidyl-L-serine carboxy-lyase (EC 4.1.1.65), encoded by R2846_0477. KEGG R02055.
- H(+) + a 1,2-diacylglycerol-3-phosphate + ADP <-> ATP + 1,2-diacyl-sn-glycerol in the intracellular. ATP:1,2-diacylglycerol 3-phosphotransferase (EC 2.7.1.107), encoded by R2846_0242. KEGG R02240.
- 1,2-diacyl-sn-glycerol + phosphate <-> a 1,2-diacylglycerol-3-phosphate + H2O in the intracellular. 1,2-diacyl-sn-glycerol 3-phosphate phosphohydrolase (EC 3.1.3.4, 3.1.3.81), encoded by R2846_0242. KEGG R02239.
- H(+) + a 1,2-diacylglycerol-3-phosphate + CDP <-> 1,2-diacyl-sn-glycerol + CTP(3-) in the intracellular. CTP:1,2-diacyl-sn-glycerol 3-phosphotransferase (EC 2.7.1.174), encoded by R2846_0242. KEGG R09944.

Genes: R2846_0155, R2846_1592, R2846_0319, R2846_1578, R2846_0242, R2846_1648, R2846_0391, R2846_1652, R2846_1653, R2846_1654, R2846_0428, R2846_0979, R2846_1691, R2846_1398, R2846_0477, R2846_0513

Subsystem: Glycerophospholipid metabolism